Path2Models BMID000000141502: Fatty acid biosynthesis
Organism: Escherichia coli O139:H28 (strain E24377A / ETEC)
44 reactions and 15 genes.
The model assigns no subsystems; reactions are grouped by the KEGG pathway of their KEGG reaction, so a group may be only a fragment of its pathway. Arrows are two-way because the pipeline did not curate directions.

reaction | equation | compartment | EC | gene rule | PMID
MNXR1839_i: R07765 | H(+) + NADH(2-) + (2E)-Octadecenoyl-[acp] ⇌ Octadecanoyl-[acyl-carrier protein] + NAD(+) | intracellular | 1.3.1.93 | EcE24377A_1494 | -
MNXR1835_i: Hexadecanoyl-[acyl-carrier protein]:malonyl-CoA C-acyltransferase(decarboxylating, oxoacyl- and enoyl-reducing) | H(+) + NADH(2-) + trans-Hexadec-2-enoyl-[acp] ⇌ NAD(+) + palmitoyl-[acyl-carrier protein] | intracellular | 1.3.1.9, 2.3.1.86 | EcE24377A_1494 | -
MNXR36453_i: R07762 | CO(2) + 3-Oxostearoyl-[acp] + holo-[acyl-carrier protein] ⇌ carboxyacetyl-[acyl-carrier protein] + palmitoyl-[acyl-carrier protein] | intracellular | 2.3.1.179, 2.3.1.199, 2.3.1.41 | EcE24377A_1216 or EcE24377A_2618 | -
MNXR1836_i: Hexadecanoyl-[acyl-carrier protein:malonyl-CoA C-acyltransferase(decarboxylating, oxoacyl- and enoyl-reducing and thioester-hydrolysing) | H(+) + trans-Hexadec-2-enoyl-[acp] + NADPH ⇌ NADP(+) + palmitoyl-[acyl-carrier protein] | intracellular | 1.3.1.10, 2.3.1.85 | EcE24377A_1494 | -
MNXR192_i: R07763 | H(+) + 3-Oxostearoyl-[acp] + NADPH ⇌ 3-Hydroxyoctadecanoyl-[acp] + NADP(+) | intracellular | 1.1.1.100 | EcE24377A_1214 | -
MNXR148_i: R07764 | H2O + (2E)-Octadecenoyl-[acp] ⇌ 3-Hydroxyoctadecanoyl-[acp] | intracellular | 4.2.1.134 | EcE24377A_0184 | -
MNXR190_i: (3R)-3-Hydroxypalmitoyl-[acyl-carrier-protein]:NADP+ oxidoreductase | H(+) + 3-oxopalmitoyl-[acyl-carrier protein] + NADPH ⇌ (3R)-3-Hydroxypalmitoyl-[acyl-carrier protein] + NADP(+) | intracellular | 1.1.1.100, 2.3.1.85, 2.3.1.86 | EcE24377A_1214 | -
MNXR146_i: (3R)-3-Hydroxypalmitoyl-[acyl-carrier-protein] hydro-lyase | H2O + trans-Hexadec-2-enoyl-[acp] ⇌ (3R)-3-Hydroxypalmitoyl-[acyl-carrier protein] | intracellular | 2.3.1.85, 2.3.1.86, 4.2.1.59, 4.2.1.61 | EcE24377A_0184 or EcE24377A_1068 | -
MNXR188_i: (3R)-3-Hydroxytetradecanoyl-[acyl-carrier-protein]:NADP+ oxidoreductase | H(+) + 3-Oxotetradecanoyl-[acp] + NADPH ⇌ (3R)-3-Hydroxytetradecanoyl-[acyl-carrier protein] + NADP(+) | intracellular | 1.1.1.100, 2.3.1.85, 2.3.1.86 | EcE24377A_1214 | -
MNXR144_i: (3R)-3-Hydroxypalmitoyl-[acyl-carrier-protein] hydro-lyase | H2O + trans-Tetradec-2-enoyl-[acp] ⇌ (3R)-3-Hydroxytetradecanoyl-[acyl-carrier protein] | intracellular | 2.3.1.85, 2.3.1.86, 4.2.1.59, 4.2.1.61 | EcE24377A_0184 or EcE24377A_1068 | -
MNXR186_i: (3R)-3-Hydroxydodecanoyl-[acyl-carrier-protein]:NADP+ oxidoreductase | H(+) + 3-Oxododecanoyl-[acp] + NADPH ⇌ (R)-3-Hydroxydodecanoyl-[acp] + NADP(+) | intracellular | 1.1.1.100, 2.3.1.85, 2.3.1.86 | EcE24377A_1214 | -
MNXR142_i: (3R)-3-Hydroxybutanoyl-[acyl-carrier-protein] hydro-lyase | H2O + trans-Dodec-2-enoyl-[acp] ⇌ (R)-3-Hydroxydodecanoyl-[acp] | intracellular | 2.3.1.85, 2.3.1.86, 4.2.1.58, 4.2.1.59, 4.2.1.60, 4.2.1.61 | EcE24377A_0184 or EcE24377A_1068 | -
MNXR185_i: (3R)-3-Hydroxydecanoyl-[acyl-carrier-protein]:NADP+ oxidoreductase | H(+) + 3-Oxodecanoyl-[acp] + NADPH ⇌ (3R)-3-Hydroxydecanoyl-[acyl-carrier protein] + NADP(+) | intracellular | 1.1.1.100, 2.3.1.85, 2.3.1.86 | EcE24377A_1214 | -
MNXR141_i: (3R)-3-Hydroxybutanoyl-[acyl-carrier-protein] hydro-lyase | H2O + trans-Dec-2-enoyl-[acp] ⇌ (3R)-3-Hydroxydecanoyl-[acyl-carrier protein] | intracellular | 2.3.1.85, 2.3.1.86, 4.2.1.58, 4.2.1.59, 4.2.1.60, 4.2.1.61 | EcE24377A_0184 or EcE24377A_1068 | -
MNXR196_i: (3R)-3-Hydroxyoctanoyl-[acyl-carrier-protein]:NADP+ oxidoreductase | H(+) + 3-Oxooctanoyl-[acp] + NADPH ⇌ (3R)-3-Hydroxyoctanoyl-[acyl-carrier protein] + NADP(+) | intracellular | 1.1.1.100, 2.3.1.85, 2.3.1.86 | EcE24377A_1214 | -
MNXR152_i: (3R)-3-Hydroxybutanoyl-[acyl-carrier-protein] hydro-lyase | H2O + trans-Oct-2-enoyl-[acp] ⇌ (3R)-3-Hydroxyoctanoyl-[acyl-carrier protein] | intracellular | 2.3.1.85, 2.3.1.86, 4.2.1.58, 4.2.1.59, 4.2.1.61 | EcE24377A_0184 or EcE24377A_1068 | -
MNXR195_i: (3R)-3-Hydroxyhexanoyl-[acyl-carrier-protein]:NADP+ oxidoreductase | H(+) + 3-Oxohexanoyl-[acp] + NADPH ⇌ (R)-3-Hydroxyhexanoyl-[acp] + NADP(+) | intracellular | 1.1.1.100, 2.3.1.85, 2.3.1.86 | EcE24377A_1214 | -
MNXR151_i: (3R)-3-Hydroxybutanoyl-[acyl-carrier-protein] hydro-lyase | H2O + trans-Hex-2-enoyl-[acp] ⇌ (R)-3-Hydroxyhexanoyl-[acp] | intracellular | 2.3.1.85, 2.3.1.86, 4.2.1.58, 4.2.1.59 | EcE24377A_0184 or EcE24377A_1068 | -
MNXR15709_i: (3R)-3-Hydroxybutanoyl-[acyl-carrier protein]:NADP+ oxidoreductase | H(+) + acetoacetyl-[acyl-carrier protein] + NADPH ⇌ NADP(+) + (3R)-3-Hydroxybutanoyl-[acyl-carrier protein] | intracellular | 1.1.1.100, 2.3.1.85, 2.3.1.86 | EcE24377A_1214 | -
MNXR7646_i: (3R)-3-Hydroxybutanoyl-[acyl-carrier-protein] hydro-lyase | H2O + But-2-enoyl-[acyl-carrier protein] ⇌ (3R)-3-Hydroxybutanoyl-[acyl-carrier protein] | intracellular | 4.2.1.58, 4.2.1.59 | EcE24377A_0184 or EcE24377A_1068 | -
MNXR1832_i: Tetradecanoyl-[acyl-carrier protein]:malonyl-CoA C-acyltransferase(decarboxylating, oxoacyl- and enoyl-reducing and thioester-hydrolysing) | H(+) + trans-Tetradec-2-enoyl-[acp] + NADPH ⇌ NADP(+) + myristoyl-[acyl-carrier protein] | intracellular | 1.3.1.10, 2.3.1.85 | EcE24377A_1494 | -
MNXR36129_i: Tetradecanoyl-[acyl-carrier protein]:malonyl-[acyl-carrier-protein] C-acyltransferase (decarboxylating) | CO(2) + 3-oxopalmitoyl-[acyl-carrier protein] + holo-[acyl-carrier protein] ⇌ carboxyacetyl-[acyl-carrier protein] + myristoyl-[acyl-carrier protein] | intracellular | 2.3.1.179, 2.3.1.180, 2.3.1.41, 2.3.1.85, 2.3.1.86 | EcE24377A_1216 or EcE24377A_2618 | -
MNXR36022_i: Acyl-[acyl-carrier-protein]:malonyl-[acyl-carrier-protein] C-acyltransferase (decarboxylating) | acetyl-[acyl-carrier protein] + carboxyacetyl-[acyl-carrier protein] ⇌ acetoacetyl-[acyl-carrier protein] + CO(2) + holo-[acyl-carrier protein] | intracellular | 2.3.1.179, 2.3.1.180, 2.3.1.41, 2.3.1.85, 2.3.1.86 | EcE24377A_1212 or EcE24377A_2618 or EcE24377A_1216 | -
MNXR35617_i: acetyl-CoA:[acyl-carrier-protein] S-acetyltransferase | CoA + acetyl-[acyl-carrier protein] ⇌ acetyl-CoA(4-) + holo-[acyl-carrier protein] | intracellular | 2.3.1.179, 2.3.1.180, 2.3.1.38, 2.3.1.41, 2.3.1.85, 2.3.1.86 | EcE24377A_1212 | -
MNXR54913_i: dodecanoyl-[acyl-carrier-protein]:malonyl-[acyl-carrier-protein] C-acyltransferase (decarboxylating) | CO(2) + 3-Oxotetradecanoyl-[acp] + holo-[acyl-carrier protein] ⇌ carboxyacetyl-[acyl-carrier protein] + a dodecanoyl-[acp] | intracellular | 2.3.1.179, 2.3.1.180, 2.3.1.41, 2.3.1.85, 2.3.1.86 | EcE24377A_1216 or EcE24377A_2618 | -
MNXR55308_i: Dodecanoyl-[acyl-carrier protein]:malonyl-CoA C-acyltransferase(decarboxylating, oxoacyl- and enoyl-reducing) | H(+) + NADH(2-) + trans-Dodec-2-enoyl-[acp] ⇌ a dodecanoyl-[acp] + NAD(+) | intracellular | 1.3.1.9, 2.3.1.86 | EcE24377A_1494 | -
MNXR55309_i: Dodecanoyl-[acyl-carrier protein]: malonyl-CoA C-acyltransferase(decarboxylating, oxoacyl- and enoyl-reducing and thioester-hydrolysing) | H(+) + trans-Dodec-2-enoyl-[acp] + NADPH ⇌ NADP(+) + a dodecanoyl-[acp] | intracellular | 1.3.1.10, 2.3.1.85 | EcE24377A_1494 | -
MNXR36855_i: Dodecanoyl-[acyl-carrier-protein] hydrolase | H2O + a dodecanoyl-[acp] ⇌ H(+) + laurate + holo-[acyl-carrier protein] | intracellular | 3.1.2.14, 3.1.2.21 | - | -
MNXR36128_i: Decanoyl-[acyl-carrier protein]:malonyl-[acyl-carrier-protein] C-acyltransferase (decarboxylating) | CO(2) + 3-Oxododecanoyl-[acp] + holo-[acyl-carrier protein] ⇌ decanoyl-[acyl-carrier protein] + carboxyacetyl-[acyl-carrier protein] | intracellular | 2.3.1.179, 2.3.1.180, 2.3.1.41, 2.3.1.85, 2.3.1.86 | EcE24377A_1216 or EcE24377A_2618 | -
MNXR1825_i: Decanoyl-[acyl-carrier protein]:malonyl-CoA C-acyltransferase(decarboxylating, oxoacyl- and enoyl-reducing) | H(+) + NADH(2-) + trans-Dec-2-enoyl-[acp] ⇌ decanoyl-[acyl-carrier protein] + NAD(+) | intracellular | 1.3.1.9, 2.3.1.86 | EcE24377A_1494 | -
MNXR1826_i: Decanoyl-[acyl-carrier protein]:malonyl-CoA C-acyltransferase(decarboxylating, oxoacyl- and enoyl-reducing and thioester-hydrolysing) | H(+) + trans-Dec-2-enoyl-[acp] + NADPH ⇌ decanoyl-[acyl-carrier protein] + NADP(+) | intracellular | 1.3.1.10, 2.3.1.85 | EcE24377A_1494 | -
MNXR1848_i: Octanoyl-[acyl-carrier protein]:malonyl-CoA C-acyltransferase(decarboxylating, oxoacyl- and enoyl-reducing and thioester-hydrolysing) | H(+) + trans-Oct-2-enoyl-[acp] + NADPH ⇌ NADP(+) + octanoyl-[acyl-carrier protein] | intracellular | 1.3.1.10, 2.3.1.85 | EcE24377A_1494 | -
MNXR1846_i: Hexanoyl-[acyl-carrier protein]:oxoacyl- and enoyl-reducing and thioester-hydrolysing) | H(+) + trans-Hex-2-enoyl-[acp] + NADPH ⇌ Hexanoyl-[acp] + NADP(+) | intracellular | 1.3.1.10, 2.3.1.85 | EcE24377A_1494 | -
MNXR36126_i: hexanoyl-[acyl-carrier protein]:malonyl-[acyl-carrier-protein] C-acyltransferase (decarboxylating) | CO(2) + 3-Oxooctanoyl-[acp] + holo-[acyl-carrier protein] ⇌ carboxyacetyl-[acyl-carrier protein] + Hexanoyl-[acp] | intracellular | 2.3.1.179, 2.3.1.180, 2.3.1.41, 2.3.1.85, 2.3.1.86 | EcE24377A_1216 or EcE24377A_2618 | -
MNXR1845_i: Hexanoyl-[acyl-carrier protein]:malonyl-CoA C-acyltransferase(decarboxylating, oxoacyl- and enoyl-reducing) | H(+) + NADH(2-) + trans-Hex-2-enoyl-[acp] ⇌ Hexanoyl-[acp] + NAD(+) | intracellular | 1.3.1.9, 2.3.1.86 | EcE24377A_1494 | -
MNXR1831_i: Tetradecanoyl-[acyl-carrier protein]:malonyl-CoA C-acyltransferase(decarboxylating, oxoacyl- and enoyl-reducing) | H(+) + NADH(2-) + trans-Tetradec-2-enoyl-[acp] ⇌ myristoyl-[acyl-carrier protein] + NAD(+) | intracellular | 1.3.1.9, 2.3.1.86 | EcE24377A_1494 | -
MNXR1847_i: Octanoyl-[acyl-carrier protein]:malonyl-CoA C-acyltransferase(decarboxylating, oxoacyl- and enoyl-reducing) | H(+) + NADH(2-) + trans-Oct-2-enoyl-[acp] ⇌ NAD(+) + octanoyl-[acyl-carrier protein] | intracellular | 1.3.1.9, 2.3.1.86 | EcE24377A_1494 | -
MNXR1843_i: Butyryl-[acyl-carrier protein]:malonyl-CoA C-acyltransferase(decarboxylating, oxoacyl- and enoyl-reducing) | H(+) + NADH(2-) + But-2-enoyl-[acyl-carrier protein] ⇌ Butyryl-[acp] + NAD(+) | intracellular | 1.3.1.9, 2.3.1.86 | EcE24377A_1494 | -
MNXR36125_i: butyryl-[acyl-carrier protein]:malonyl-[acyl-carrier-protein] C-acyltransferase (decarboxylating) | CO(2) + 3-Oxohexanoyl-[acp] + holo-[acyl-carrier protein] ⇌ carboxyacetyl-[acyl-carrier protein] + Butyryl-[acp] | intracellular | 2.3.1.179, 2.3.1.180, 2.3.1.41, 2.3.1.85, 2.3.1.86 | EcE24377A_1216 or EcE24377A_2618 | -
MNXR1844_i: Butyryl-[acyl-carrier protein]:malonyl-CoA C-acyltransferase(decarboxylating, oxoacyl- and enoyl-reducing and thioester-hydrolysing) | H(+) + But-2-enoyl-[acyl-carrier protein] + NADPH ⇌ Butyryl-[acp] + NADP(+) | intracellular | 1.3.1.10 | EcE24377A_1494 | -
MNXR36127_i: Octanoyl-[acyl-carrier protein]:malonyl-[acyl-carrier-protein] C-acyltransferase (decarboxylating) | CO(2) + 3-Oxodecanoyl-[acp] + holo-[acyl-carrier protein] ⇌ carboxyacetyl-[acyl-carrier protein] + octanoyl-[acyl-carrier protein] | intracellular | 2.3.1.179, 2.3.1.180, 2.3.1.41, 2.3.1.85, 2.3.1.86 | EcE24377A_1216 or EcE24377A_2618 | -
MNXR35619_i: Malonyl-CoA:[acyl-carrier-protein] S-malonyltransferase | CoA + carboxyacetyl-[acyl-carrier protein] ⇌ malonyl-CoA(5-) + holo-[acyl-carrier protein] | intracellular | 2.3.1.0, 2.3.1.39, 2.3.1.85, 2.3.1.86 | EcE24377A_1213 | -
MNXR358_i: Acetyl-CoA:carbon-dioxide ligase (ADP-forming) | H(+) + malonyl-CoA(5-) + ADP + phosphate ⇌ acetyl-CoA(4-) + ATP + bicarbonate | intracellular | 6.4.1.2 | EcE24377A_0189 or EcE24377A_2610 or EcE24377A_3739 or EcE24377A_3740 | -
MNXR2003_i: Palmitate:CoA ligase (AMP-forming) | diphosphate(3-) + AMP + palmitoyl-CoA ⇌ palmitate + CoA + ATP | intracellular | 6.2.1.12, 6.2.1.3 | EcE24377A_2031 or MetaCyc_GH7P_337_MONOMER or MetaCyc_GH7P_3423_MONOMER | -

Genes: EcE24377A_1494, EcE24377A_0184, EcE24377A_1216, EcE24377A_2618, EcE24377A_1214, EcE24377A_1212, EcE24377A_1068, EcE24377A_1213, EcE24377A_2031, MetaCyc_GH7P_337_MONOMER, MetaCyc_GH7P_3423_MONOMER, EcE24377A_0189, EcE24377A_2610, EcE24377A_3739, EcE24377A_3740